Pathway: Sulfur cycle - Haemophilus haemolyticus
KEGG pathway hhz01320
Organism: Haemophilus haemolyticus (Prokaryotes > Bacteria > other Gammaproteobacteria > Haemophilus)
The steps and any description are KEGG's general ones. This genome's genes are matched to them by orthology.
Class: Pathway map

Sulfur is one of the six most common chemical elements CHNOPS that constitute living organisms. This map shows a biogeochemical cycle of sulfur compounds and how different microorganisms are responsible for chemical transformations under different environments including atmospheric, hydrospheric and lithospheric environments. Details of chemical reactions and responsible enzymes are shown in map00920 for Sulfur metabolism. Here chemical transformations are represented by KEGG modules, including sulfur reduction from elemental sulfur to hydrogen sulfide by sulfur-reducing bacteria and archaea, sulfide oxidation from hydrogen sulfide to elemental sulfur by sulfur-oxidizing phototrophs, sulfur oxidataion from thiosulfate to sulfate by sulfur-oxidizing chemotrophs, dissimilatory sulfate reduction by sulfate-reducing bacteria and archaea, and assimilatory sulfate reduction by both prokaryotes and eukaryotes excluding animals.

## Reactions
* Hydrogen sulfide => L-Cysteine. O-Acetyl-L-serine + Hydrogen sulfide <=> L-Cysteine + Acetate (R00897, EC 2.5.1.47). Catalysed by cysteine synthase: cysK (NCTC10839_00824).

## Modules complete in this genome
* Cysteine biosynthesis, serine => cysteine (M00021)
